Pathway: Glycerophospholipid metabolism - Escherichia coli O8 IAI1 (commensal)
KEGG pathway ecr00564
Organism: Escherichia coli O8 IAI1 (commensal) (Prokaryotes > Bacteria > Enterobacteria > Escherichia)
The steps and any description are KEGG's general ones. This genome's genes are matched to them by orthology.
Class: Metabolism > Lipid metabolism

## Phosphatidylethanolamine (PE) biosynthesis, PA => PS => PE (module M00093, complete in this genome)
(1) Phosphatidate => CDP-diacylglycerol. CTP + Phosphatidate <=> Diphosphate + CDP-diacylglycerol (R01799, EC 2.7.7.41). Catalysed by phosphatidate cytidylyltransferase: cdsA (ECIAI1_0174), ynbB (ECIAI1_1404).
(2) CDP-diacylglycerol => Phosphatidylserine. CDP-diacylglycerol + L-Serine <=> CMP + Phosphatidylserine (R01800, EC 2.7.8.8). Catalysed by CDP-diacylglycerol---serine O-phosphatidyltransferase: pssA (ECIAI1_2703).
(3) Phosphatidylserine => Phosphatidylethanolamine. Phosphatidylserine <=> Phosphatidylethanolamine + CO2 (R02055, EC 4.1.1.65). Catalysed by phosphatidylserine decarboxylase: psd (ECIAI1_4395).

## Further reactions
  1,2-Diacyl-sn-glycerol => Phosphatidate. ATP + 1,2-Diacyl-sn-glycerol <=> ADP + Phosphatidate (R02240, EC 2.7.1.107). Catalysed by diacylglycerol kinase (ATP): dgkA (ECIAI1_4272).
  Phosphatidylcholine => 1-Acyl-sn-glycero-3-phosphocholine. Phosphatidylcholine + H2O <=> 1-Acyl-sn-glycero-3-phosphocholine + Fatty acid (R01315, EC 3.1.1.4). Catalysed by phospholipase A1/A2: pldA (ECIAI1_4014).
  Phosphatidylcholine => 2-Acyl-sn-glycero-3-phosphocholine. Phosphatidylcholine + H2O <=> 2-Acyl-sn-glycero-3-phosphocholine + Fatty acid (R01316, EC 3.1.1.32). Catalysed by phospholipase A1/A2: pldA.
  sn-Glycero-3-phosphocholine => sn-Glycerol 3-phosphate + Choline. sn-Glycero-3-phosphocholine + H2O <=> Choline + sn-Glycerol 3-phosphate (R01030, EC 3.1.4.46). Catalysed by glycerophosphoryl diester phosphodiesterase: ugpQ (ECIAI1_3593), glpQ (ECIAI1_2317).
  sn-Glycerol 3-phosphate <=> Glycerone phosphate. sn-Glycerol 3-phosphate + NAD+ <=> Glycerone phosphate + NADH + H+ (R00842, EC 1.1.1.94). Catalysed by glycerol-3-phosphate dehydrogenase (NAD(P)+): gpsA (ECIAI1_3781).
  1-Acyl-sn-glycerol 3-phosphate => Phosphatidate. Phosphatidate + CoA <=> 1-Acyl-sn-glycerol 3-phosphate + Acyl-CoA (R02241, EC 2.3.1.51). Catalysed by 1-acyl-sn-glycerol-3-phosphate acyltransferase: plsC (ECIAI1_3166).
  sn-Glycerol 3-phosphate <=> Glycerone phosphate. sn-Glycerol 3-phosphate + NADP+ <=> Glycerone phosphate + NADPH + H+ (R00844, EC 1.1.1.94). Catalysed by glycerol-3-phosphate dehydrogenase (NAD(P)+): gpsA.
  sn-Glycerol 3-phosphate <=> Glycerone phosphate. sn-Glycerol 3-phosphate + FAD <=> Glycerone phosphate + FADH2 (R00848, EC 1.1.5.3). Catalysed by glycerol-3-phosphate dehydrogenase: glpD (ECIAI1_3569), glpA (ECIAI1_2319); glycerol-3-phosphate dehydrogenase subunit B: glpB (ECIAI1_2320); glycerol-3-phosphate dehydrogenase subunit C: glpC (ECIAI1_2321).
  sn-Glycerol 3-phosphate => 1-Acyl-sn-glycerol 3-phosphate. sn-Glycerol 3-phosphate + Acyl-CoA <=> 1-Acyl-sn-glycerol 3-phosphate + CoA (R00851, EC 2.3.1.15). Catalysed by glycerol-3-phosphate O-acyltransferase: plsB (ECIAI1_4271).
  sn-Glycerol 3-phosphate => 1-Acyl-sn-glycerol 3-phosphate. Acyl phosphate + sn-Glycerol 3-phosphate <=> 1-Acyl-sn-glycerol 3-phosphate + Orthophosphate (R12241, EC 2.3.1.275). Catalysed by acyl phosphate:glycerol-3-phosphate acyltransferase: plsY (ECIAI1_3207).
  Phosphatidylserine => 2-Acyl-sn-glycero-3-phosphoserine. Phosphatidylserine + H2O <=> 2-Acyl-sn-glycero-3-phosphoserine + Fatty acid (R04034, EC 3.1.1.32). Catalysed by phospholipase A1/A2: pldA.
  Ethanolamine <=> Acetaldehyde. Ethanolamine <=> Acetaldehyde + Ammonia (R00749, EC 4.3.1.7). Catalysed by ethanolamine ammonia-lyase large subunit: eutB (ECIAI1_2498); ethanolamine ammonia-lyase small subunit: eutC (ECIAI1_2497); ethanolamine utilization protein EutA: eutA (ECIAI1_2499).
  Phosphatidylethanolamine => 1-Acyl-sn-glycero-3-phosphoethanolamine. Phosphatidylethanolamine + H2O <=> 1-Acyl-sn-glycero-3-phosphoethanolamine + Fatty acid (R02053, EC 3.1.1.4). Catalysed by phospholipase A1/A2: pldA.
  sn-Glycero-3-phosphoethanolamine => Ethanolamine + sn-Glycerol 3-phosphate. sn-Glycero-3-phosphoethanolamine + H2O <=> Ethanolamine + sn-Glycerol 3-phosphate (R01470, EC 3.1.4.46). Catalysed by glycerophosphoryl diester phosphodiesterase: ugpQ, glpQ.
  Phosphatidylethanolamine => 2-Acyl-sn-glycero-3-phosphoethanolamine. Phosphatidylethanolamine + H2O <=> 2-Acyl-sn-glycero-3-phosphoethanolamine + Fatty acid (R02054, EC 3.1.1.32). Catalysed by phospholipase A1/A2: pldA.
  2-Acyl-sn-glycero-3-phosphoethanolamine => Phosphatidylethanolamine. Acyl-[acyl-carrier protein] + 2-Acyl-sn-glycero-3-phosphoethanolamine <=> Acyl-carrier protein + Phosphatidylethanolamine (R04864, EC 2.3.1.40). Catalysed by acyl-[acyl-carrier-protein]-phospholipid O-acyltransferase / long-chain-fatty-acid--[acyl-carrier-protein] ligase: aas (ECIAI1_2945).
  CDP-diacylglycerol => Phosphatidate. CDP-diacylglycerol + H2O <=> CMP + Phosphatidate (R01797, EC 3.6.1.26). Catalysed by CDP-diacylglycerol pyrophosphatase: cdh (ECIAI1_4123).
  CDP-diacylglycerol => Phosphatidylglycerophosphate. CDP-diacylglycerol + sn-Glycerol 3-phosphate <=> CMP + Phosphatidylglycerophosphate (R01801, EC 2.7.8.5). Catalysed by CDP-diacylglycerol---glycerol-3-phosphate 3-phosphatidyltransferase: pgsA (ECIAI1_1996).
  Phosphatidylglycerophosphate => Phosphatidylglycerol. Phosphatidylglycerophosphate + H2O <=> Phosphatidylglycerol + Orthophosphate (R02029, EC 3.1.3.27). Catalysed by phosphatidylglycerophosphatase A: pgpA (ECIAI1_0418); phosphatidylglycerophosphatase B: pgpB (ECIAI1_1301); phosphatidylglycerophosphatase C: yfhB (ECIAI1_2615).
  Phosphatidylglycerol => Cardiolipin. 2 Phosphatidylglycerol <=> Cardiolipin + Glycerol (R07390, EC 2.7.8.-). Catalysed by cardiolipin synthase A/B: cls (ECIAI1_1268), ybhO (ECIAI1_0825).
  Phosphatidylglycerol => Cardiolipin. Phosphatidylglycerol + Phosphatidylethanolamine <=> Cardiolipin + Ethanolamine (R11062, EC 2.7.8.-). Catalysed by cardiolipin synthase C: ymdC (ECIAI1_1080).

## Other genes on the map
  pldB (ECIAI1_4020): lysophospholipase L(2) [K01048; EC 3.1.1.5]

## Modules complete in this genome
  Phosphatidylethanolamine (PE) biosynthesis, PA => PS => PE (M00093)
